Cardiolipin Biosynthesis CL(22:5(4Z,7Z,10Z,13Z,16Z)/18:1(9Z)/22:6(4Z,7Z,10Z,13Z,16Z,19Z)/22:5(7Z,10Z,13Z,16Z,19Z)) (SMP0095402, PW096423)

Organism: Rattus norvegicus
Category: Metabolic

Description
Cardiolipin (CL) is an important component of the inner mitochondrial membrane where it constitutes about 20% of the total lipid composition. It is essential for the optimal function of numerous enzymes that are involved in mitochondrial energy metabolism (Wikipedia). Cardiolipin biosynthesis occurs mainly in the mitochondria, but there also exists an alternative synthesis route for CDP-diacylglycerol that takes place in the endoplasmic reticulum. This second route may supplement this pathway. All membrane-localized enzymes are coloured dark green in the image. First, dihydroxyacetone phosphate (or glycerone phosphate) from glycolysis is used by the cytosolic enzyme glycerol-3-phosphate dehydrogenase [NAD(+)] to synthesize sn-glycerol 3-phosphate. Second, the mitochondrial outer membrane enzyme glycerol-3-phosphate acyltransferase esterifies an acyl-group to the sn-1 position of sn-glycerol 3-phosphate to form 1-acyl-sn-glycerol 3-phosphate (lysophosphatidic acid or LPA). Third, the enzyme 1-acyl-sn-glycerol-3-phosphate acyltransferase converts LPA into phosphatidic acid (PA or 1,2-diacyl-sn-glycerol 3-phosphate) by esterifying an acyl-group to the sn-2 position of the glycerol backbone. PA is then transferred to the inner mitochondrial membrane to continue cardiolipin synthesis. Fourth, magnesium-dependent phosphatidate cytidylyltransferase catalyzes the conversion of PA into CDP-diacylglycerol. Fifth, CDP-diacylglycerol--glycerol-3-phosphate 3-phosphatidyltransferase synthesizes phosphatidylglycerophosphate (PGP). Sixth, phosphatidylglycerophosphatase and protein-tyrosine phosphatase dephosphorylates PGP to form phosphatidylglycerol (PG). Last, cardiolipin synthase catalyzes the synthesis of cardiolipin by transferring a phosphatidyl group from a second CDP-diacylglycerol to PG. It requires a divalent metal cation cofactor.

Reactions
1. NADH + Dihydroxyacetone phosphate + Hydrogen Ion => NAD + Glycerol 3-phosphate; enzyme: Glycerol-3-phosphate dehydrogenase [NAD(+)], cytoplasmic (Gpd1l)
2. Osbondoyl-CoA + Glycerol 3-phosphate => Coenzyme A + LPA(22:5(4Z,7Z,10Z,13Z,16Z)/0:0); enzyme: Glycerol-3-phosphate acyltransferase 2, mitochondrial (Gpat2)
3. Oleoyl-CoA + LPA(22:5(4Z,7Z,10Z,13Z,16Z)/0:0) => Coenzyme A + PA(22:5(4Z,7Z,10Z,13Z,16Z)/18:1(9Z)); enzyme: 1-acylglycerol-3-phosphate O-acyltransferase 1
4. Transport: PA(22:5(4Z,7Z,10Z,13Z,16Z)/18:1(9Z)) [Mitochondrial Outer Membrane] => PA(22:5(4Z,7Z,10Z,13Z,16Z)/18:1(9Z)) [Mitochondrial Inner Membrane]
5. PA(22:5(4Z,7Z,10Z,13Z,16Z)/18:1(9Z)) + Cytidine triphosphate => CDP-DG(22:5(4Z,7Z,10Z,13Z,16Z)/18:1(9Z)) + Pyrophosphate; enzyme: Phosphatidate cytidylyltransferase (Cds2); EC 2.7.7.41
6. CDP-DG(22:5(4Z,7Z,10Z,13Z,16Z)/18:1(9Z)) + Glycerol 3-phosphate => Cytidine monophosphate + PGP(22:5(4Z,7Z,10Z,13Z,16Z)/18:1(9Z)); enzyme: CDP-diacylglycerol--glycerol-3-phosphate 3-phosphatidyltransferase (Pgs1); EC 2.7.8.5
7. Water + PGP(22:5(4Z,7Z,10Z,13Z,16Z)/18:1(9Z)) => PG(22:5(4Z,7Z,10Z,13Z,16Z)/18:1(9Z)) + Phosphate; enzyme: Phosphatidylglycerophosphatase and protein-tyrosine phosphatase 1 (Ptpmt1)
8. PG(22:5(4Z,7Z,10Z,13Z,16Z)/18:1(9Z)) + CDP-DG(22:6(4Z,7Z,10Z,13Z,16Z,19Z)/22:5(7Z,10Z,13Z,16Z,19Z)) => Cytidine monophosphate + CL(22:5(4Z,7Z,10Z,13Z,16Z)/18:1(9Z)/22:6(4Z,7Z,10Z,13Z,16Z,19Z)/22:5(7Z,10Z,13Z,16Z,19Z)); enzyme: Cardiolipin synthase (CMP-forming) (Crls1)

Linked pathways
Glycolysis via Dihydroxyacetone phosphate

Proteins
Phosphatidate cytidylyltransferase (Cds2, G3V8W2); Phosphatidylglycerophosphatase and protein-tyrosine phosphatase 1 (Ptpmt1, G3V7B6); CDP-diacylglycerol--glycerol-3-phosphate 3-phosphatidyltransferase (Pgs1, D4A5W8); Cardiolipin synthase (CMP-forming) (Crls1, Q5U2V5); Glycerol-3-phosphate dehydrogenase [NAD(+)] (Gpd1l, D3ZAP9); Glycerol-3-phosphate acyltransferase 2, mitochondrial (Gpat2, D3ZI76); 1-acylglycerol-3-phosphate O-acyltransferase 1

Metabolites
CDP-DG(22:5(4Z,7Z,10Z,13Z,16Z)/18:1(9Z)); CDP-DG(22:6(4Z,7Z,10Z,13Z,16Z,19Z)/22:5(7Z,10Z,13Z,16Z,19Z)); CL(22:5(4Z,7Z,10Z,13Z,16Z)/18:1(9Z)/22:6(4Z,7Z,10Z,13Z,16Z,19Z)/22:5(7Z,10Z,13Z,16Z,19Z)); Coenzyme A; Cytidine monophosphate; Cytidine triphosphate; Dihydroxyacetone phosphate; Glycerol 3-phosphate; Hydrogen Ion; LPA(22:5(4Z,7Z,10Z,13Z,16Z)/0:0); NAD; NADH; Oleoyl-CoA; Osbondoyl-CoA; PA(22:5(4Z,7Z,10Z,13Z,16Z)/18:1(9Z)); PG(22:5(4Z,7Z,10Z,13Z,16Z)/18:1(9Z)); PGP(22:5(4Z,7Z,10Z,13Z,16Z)/18:1(9Z)); Phosphate; Pyrophosphate; Water